One subsystem of Generated from BioCyc Pathway/Genome Database (SystemsBioinformatics/pub-data), a genome-scale metabolic model of an organism or community that the file does not name: 7 reactions and 5 genes.
The model file names no subsystems; reactions are grouped by the subsystem or pathway that their identifiers have in BiGG, VMH, KEGG or MetaCyc, so a group may be only a fragment of its pathway.

- D-glucopyranose 6-phosphate <-> beta-D-fructofuranose 6-phosphate in the CCO-CYTOSOL. beta-D-Glucose 6-phosphate ketol-isomerase (EC 5.3.1.9), encoded by (BP1971) or (BP3142).
- beta-D-fructofuranose 6-phosphate + L-glutamine <-> D-glucosamine 6-phosphate + L-glutamate in the CCO-CYTOSOL. D-fructose-6-phosphate amidotransferase (EC 2.6.1.16), encoded by BP0666.
- a phosphorylated phosphoglucosamine mutase + D-glucosamine 6-phosphate -> glucosamine 1,6-diphosphate + a phosphoglucosamine mutase in the CCO-CYTOSOL. RXN-16424, encoded by BP1075.
- glucosamine 1,6-diphosphate + a phosphoglucosamine mutase -> D-glucosamine 1-phosphate + a phosphorylated phosphoglucosamine mutase in the CCO-CYTOSOL. RXN0-7139, encoded by BP1075.
- D-glucosamine 1-phosphate + acetyl-CoA -> H+ + N-acetyl-alpha-D-glucosamine 1-phosphate + CoA in the CCO-CYTOSOL. 2.3.1.157-RXN, encoded by BP3730.
- H+ + N-acetyl-alpha-D-glucosamine 1-phosphate + UTP -> UDP-N-acetyl-alpha-D-glucosamine + diphosphate in the CCO-CYTOSOL. UTP:N-acetyl-alpha-D-glucosamine-1-phosphate uridylyltransferase (EC 2.7.7.23), encoded by BP3730.
- D-glucosamine 6-phosphate <-> D-glucosamine 1-phosphate in the CCO-CYTOSOL. 5.4.2.10-RXN, encoded by BP1075.

Subsystem: UDP-N-acetyl-D-glucosamine biosynthesis I